Fatty acid elongation in an organism or community that the file does not name
Subsystem of FNEF8-bin_25_2_model_KBase_model (celawson87/reverseEcology), a genome-scale metabolic model of an organism or community that the file does not name. It holds 18 reactions and 9 genes.
The model file names no subsystems; reactions are grouped by the subsystem or pathway that their identifiers have in BiGG, VMH, KEGG or MetaCyc, so a group may be only a fragment of its pathway.

1. (S)-3-Hydroxyhexadecanoyl-CoA:NAD+ oxidoreductase (rxn03239_c0), EC 1.1.1.211, 1.1.1.35
   NAD + (S)-3-Hydroxyhexadecanoyl-CoA <=> NADH + H+ + 3-Oxopalmitoyl-CoA  (cytosol_0)
   Genes: ((FNEF8-bin_25_2.CDS.8623 or FNEF8-bin_25_2.CDS.8783) and (FNEF8-bin_25_2.CDS.8783)) or ((FNEF8-bin_25_2.CDS.8623 or FNEF8-bin_25_2.CDS.8783))

2. myristoyl-CoA:acetylCoA C-myristoyltransferase (rxn02804_c0), EC 2.3.1.155, 2.3.1.16
   Acetyl-CoA + Myristoyl-CoA <=> CoA + 3-Oxopalmitoyl-CoA  (cytosol_0)
   Genes: FNEF8-bin_25_2.CDS.6066 or FNEF8-bin_25_2.CDS.6051 or FNEF8-bin_25_2.CDS.8784

3. Hexanoyl-CoA:acetyl-CoA C-acyltransferase (rxn03248_c0), EC 2.3.1.16
   Acetyl-CoA + Hexanoyl-CoA <=> CoA + 3-Oxooctanoyl-CoA  (cytosol_0)
   Genes: FNEF8-bin_25_2.CDS.6066 or FNEF8-bin_25_2.CDS.6051 or FNEF8-bin_25_2.CDS.8784

4. (S)-Hydroxyoctanoyl-CoA:NAD+ oxidoreductase (rxn03246_c0), EC 1.1.1.211, 1.1.1.35
   NAD + (S)-Hydroxyoctanoyl-CoA <=> NADH + H+ + 3-Oxooctanoyl-CoA  (cytosol_0)
   Genes: ((FNEF8-bin_25_2.CDS.8623 or FNEF8-bin_25_2.CDS.8783) and (FNEF8-bin_25_2.CDS.8783)) or ((FNEF8-bin_25_2.CDS.8623 or FNEF8-bin_25_2.CDS.8783))

5. (S)-Hydroxydecanoyl-CoA hydro-lyase (rxn03245_c0), EC 4.2.1.17, 4.2.1.74
   (S)-Hydroxydecanoyl-CoA <=> H2O + (2E)-Decenoyl-CoA  (cytosol_0)
   Genes: FNEF8-bin_25_2.CDS.5385 or FNEF8-bin_25_2.CDS.7006 or FNEF8-bin_25_2.CDS.9853

6. (S)-3-Hydroxydodecanoyl-CoA hydro-lyase (rxn02911_c0), EC 4.2.1.17, 4.2.1.74
   (S)-3-Hydroxydodecanoyl-CoA <=> H2O + (2E)-Dodecenoyl-CoA  (cytosol_0)
   Genes: FNEF8-bin_25_2.CDS.7006 or FNEF8-bin_25_2.CDS.5385 or FNEF8-bin_25_2.CDS.9853

7. (S)-3-Hydroxytetradecanoyl-CoA:NAD+ oxidoreductase (rxn06777_c0), EC 1.1.1.211, 1.1.1.35
   NAD + (S)-3-Hydroxytetradecanoyl-CoA <=> NADH + H+ + 3-Oxotetradecanoyl-CoA  (cytosol_0)
   Genes: ((FNEF8-bin_25_2.CDS.8783) and (FNEF8-bin_25_2.CDS.8783 or FNEF8-bin_25_2.CDS.8623)) or ((FNEF8-bin_25_2.CDS.8623 or FNEF8-bin_25_2.CDS.8783))

8. Lauroyl-CoA:acetyl-CoA C-acyltransferase (rxn06510_c0), EC 2.3.1.16
   Acetyl-CoA + Lauroyl-CoA <=> CoA + 3-Oxotetradecanoyl-CoA  (cytosol_0)
   Genes: FNEF8-bin_25_2.CDS.6066 or FNEF8-bin_25_2.CDS.6051 or FNEF8-bin_25_2.CDS.8784

9. (S)-3-Hydroxyhexadecanoyl-CoA hydro-lyase (rxn03240_c0), EC 4.2.1.17, 4.2.1.74
   (S)-3-Hydroxyhexadecanoyl-CoA <=> H2O + (2E)-Hexadecenoyl-CoA  (cytosol_0)
   Genes: FNEF8-bin_25_2.CDS.9853 or FNEF8-bin_25_2.CDS.5385 or FNEF8-bin_25_2.CDS.7006

10. (S)-Hydroxydecanoyl-CoA:NAD+ oxidoreductase (rxn03244_c0), EC 1.1.1.211, 1.1.1.35
   NAD + (S)-Hydroxydecanoyl-CoA <=> NADH + H+ + 3-Oxodecanoyl-CoA  (cytosol_0)
   Genes: ((FNEF8-bin_25_2.CDS.8783) and (FNEF8-bin_25_2.CDS.8623 or FNEF8-bin_25_2.CDS.8783)) or ((FNEF8-bin_25_2.CDS.8623 or FNEF8-bin_25_2.CDS.8783))

11. Octanoyl-CoA:acetyl-CoA C-acyltransferase (rxn02680_c0), EC 2.3.1.16
   Acetyl-CoA + Octanoyl-CoA <=> CoA + 3-Oxodecanoyl-CoA  (cytosol_0)
   Genes: FNEF8-bin_25_2.CDS.6051 or FNEF8-bin_25_2.CDS.8784 or FNEF8-bin_25_2.CDS.6066

12. (S)-Hydroxyoctanoyl-CoA hydro-lyase (rxn03247_c0), EC 4.2.1.17, 4.2.1.74
   (S)-Hydroxyoctanoyl-CoA <=> H2O + (2E)-Octenoyl-CoA  (cytosol_0)
   Genes: FNEF8-bin_25_2.CDS.5385 or FNEF8-bin_25_2.CDS.7006 or FNEF8-bin_25_2.CDS.9853

13. Decanoyl-CoA:acetyl-CoA C-acyltransferase (rxn03243_c0), EC 2.3.1.16
   Acetyl-CoA + Decanoyl-CoA <=> CoA + 3-Oxododecanoyl-CoA  (cytosol_0)
   Genes: FNEF8-bin_25_2.CDS.8784 or FNEF8-bin_25_2.CDS.6051 or FNEF8-bin_25_2.CDS.6066

14. (S)-3-Hydroxydodecanoyl-CoA:NAD+ oxidoreductase (rxn03242_c0), EC 1.1.1.211, 1.1.1.35
   NAD + (S)-3-Hydroxydodecanoyl-CoA <=> NADH + H+ + 3-Oxododecanoyl-CoA  (cytosol_0)
   Genes: ((FNEF8-bin_25_2.CDS.8783) and (FNEF8-bin_25_2.CDS.8783 or FNEF8-bin_25_2.CDS.8623)) or ((FNEF8-bin_25_2.CDS.8623 or FNEF8-bin_25_2.CDS.8783))

15. (3S)-3-Hydroxyacyl-CoA:NAD+ oxidoreductase (rxn06037_c0), EC 1.1.1.-, 1.1.1.211, 1.1.1.35
   NAD + (S)-3-Hydroxyacyl-CoA <=> NADH + H+ + 3-Oxoacyl-CoA  (cytosol_0)
   Genes: FNEF8-bin_25_2.CDS.8783 or FNEF8-bin_25_2.CDS.8623

16. (S)-Hydroxyhexanoyl-CoA:NAD+ oxidoreductase (rxn03249_c0), EC 1.1.1.211, 1.1.1.35
   NAD + (S)-Hydroxyhexanoyl-CoA <=> NADH + H+ + 3-Oxohexanoyl-CoA  (cytosol_0)
   Genes: ((FNEF8-bin_25_2.CDS.8783 or FNEF8-bin_25_2.CDS.8623) and (FNEF8-bin_25_2.CDS.8783)) or ((FNEF8-bin_25_2.CDS.8783 or FNEF8-bin_25_2.CDS.8623))

17. butanoyl CoA acetyl CoA C butanoyltransferase (rxn00874_c0), EC 2.3.1.16, 2.3.1.9
   Acetyl-CoA + Butyryl-CoA <=> CoA + 3-Oxohexanoyl-CoA  (cytosol_0)
   Genes: ((FNEF8-bin_25_2.CDS.6051 or FNEF8-bin_25_2.CDS.8784 or FNEF8-bin_25_2.CDS.6066)) or ((FNEF8-bin_25_2.CDS.6066 or FNEF8-bin_25_2.CDS.6051 or FNEF8-bin_25_2.CDS.9505 or FNEF8-bin_25_2.CDS.8784))

18. (S)-3-Hydroxytetradecanoyl-CoA hydro-lyase (rxn03241_c0), EC 4.2.1.17, 4.2.1.74
   (S)-3-Hydroxytetradecanoyl-CoA <=> H2O + (2E)-Tetradecenoyl-CoA  (cytosol_0)
   Genes: FNEF8-bin_25_2.CDS.9853 or FNEF8-bin_25_2.CDS.5385 or FNEF8-bin_25_2.CDS.7006

Genes: FNEF8-bin_25_2.CDS.8623, FNEF8-bin_25_2.CDS.8783, FNEF8-bin_25_2.CDS.6066, FNEF8-bin_25_2.CDS.6051, FNEF8-bin_25_2.CDS.8784, FNEF8-bin_25_2.CDS.5385, FNEF8-bin_25_2.CDS.7006, FNEF8-bin_25_2.CDS.9853, FNEF8-bin_25_2.CDS.9505